# Cardiolipin Biosynthesis CL(13:0/15:0/20:0/i-24:0) (SMP0225993)

Organism: Homo sapiens
Category: Metabolite Pathway / Metabolic

## Summary
Cardiolipin (CL) is an important component of the inner mitochondrial membrane where it constitutes about 20% of the total lipid composition. It is essential for the optimal function of numerous enzymes that are involved in mitochondrial energy metabolism (Wikipedia). Cardiolipin biosynthesis occurs mainly in the mitochondria, but there also exists an alternative synthesis route for CDP-diacylglycerol that takes place in the endoplasmic reticulum. This second route may supplement this pathway. All membrane-localized enzymes are coloured dark green in the image. First, dihydroxyacetone phosphate (or glycerone phosphate) from glycolysis is used by the cytosolic enzyme glycerol-3-phosphate dehydrogenase [NAD(+)] to synthesize sn-glycerol 3-phosphate. Second, the mitochondrial outer membrane enzyme glycerol-3-phosphate acyltransferase esterifies an acyl-group to the sn-1 position of sn-glycerol 3-phosphate to form 1-acyl-sn-glycerol 3-phosphate (lysophosphatidic acid or LPA). Third, the enzyme 1-acyl-sn-glycerol-3-phosphate acyltransferase converts LPA into phosphatidic acid (PA or 1,2-diacyl-sn-glycerol 3-phosphate) by esterifying an acyl-group to the sn-2 position of the glycerol backbone. PA is then transferred to the inner mitochondrial membrane to continue cardiolipin synthesis. Fourth, magnesium-dependent phosphatidate cytidylyltransferase catalyzes the conversion of PA into CDP-diacylglycerol. Fifth, CDP-diacylglycerol--glycerol-3-phosphate 3-phosphatidyltransferase synthesizes phosphatidylglycerophosphate (PGP). Sixth, phosphatidylglycerophosphatase and protein-tyrosine phosphatase dephosphorylates PGP to form phosphatidylglycerol (PG). Last, cardiolipin synthase catalyzes the synthesis of cardiolipin by transferring a phosphatidyl group from a second CDP-diacylglycerol to PG. It requires a divalent metal cation cofactor.

## References
PMID 16678169, PMID 21173190, PMID 22409430, PMID 18238778, PMID 16460752, PMID 24549054, PMID 7772607, PMID 14702039, PMID 17974005